A KEGG organism pathway
Organism: Campylobacter jejuni subsp. jejuni IA3902 (Prokaryotes > Bacteria > Campylobacterota > Campylobacter)
Projected from a reference pathway through KEGG orthologs, so not all of it need apply to this organism.

## Reactions
- L-Arginine <=> D-Arginine (R00567, EC 5.1.1.10). Catalysed by amino-acid racemase: CJSA_0076.
- L-Alanine <=> D-Alanine (R00401, EC 5.1.1.1). Catalysed by alanine racemase: alr (CJSA_0851).
- D-Alanine => D-Alanyl-D-alanine. ATP + 2 D-Alanine <=> ADP + Orthophosphate + D-Alanyl-D-alanine (R01150, EC 6.3.2.4). Catalysed by D-alanine-D-alanine ligase: ddl (CJSA_0754).
- L-Aspartate <=> D-Aspartate (R00491, EC 5.1.1.13). Catalysed by aspartate racemase: CJSA_0076.
- L-Glutamine <=> D-Glutamine (R00579, EC 5.1.1.10). Catalysed by amino-acid racemase: CJSA_0076.
- D-Glutamine => D-Glutamate. D-Glutamine + H2O <=> D-Glutamate + Ammonia (R01579, EC 3.5.1.2). Catalysed by phosphoribosylformylglycinamidine synthase subunit PurQ / glutaminase: purQ (CJSA_0484).
- D-Glutamate => UDP-N-acetylmuramoyl-L-alanyl-D-glutamate. ATP + UDP-N-acetylmuramoyl-L-alanine + D-Glutamate <=> ADP + Orthophosphate + UDP-N-acetylmuramoyl-L-alanyl-D-glutamate (R02783, EC 6.3.2.9). Catalysed by UDP-N-acetylmuramoylalanine--D-glutamate ligase: murD (CJSA_0404).
- L-Glutamate <=> D-Glutamate (R00260, EC 5.1.1.3). Catalysed by glutamate racemase: murL (CJSA_1564).
- L-Serine <=> D-Serine (R00589, EC 5.1.1.10). Catalysed by amino-acid racemase: CJSA_0076.
- L-Ornithine <=> D-Ornithine (R00672, EC 5.1.1.10). Catalysed by amino-acid racemase: CJSA_0076.
- L-Cysteine <=> D-Cysteine (R00903, EC 5.1.1.10). Catalysed by amino-acid racemase: CJSA_0076.
- LL-2,6-Diaminoheptanedioate <=> meso-2,6-Diaminoheptanedioate (R02735, EC 5.1.1.7). Catalysed by diaminopimelate epimerase: dapF (CJSA_1447).
- meso-2,6-Diaminoheptanedioate => L-Lysine. meso-2,6-Diaminoheptanedioate <=> L-Lysine + CO2 (R00451, EC 4.1.1.20). Catalysed by diaminopimelate decarboxylase: lysA (CJSA_0288).
- L-Lysine <=> D-Lysine (R00460, EC 5.1.1.10). Catalysed by amino-acid racemase: CJSA_0076.

## Compounds on the reference map, across all species
Pyruvate; L-Glutamate; 2-Oxoglutarate; Oxaloacetate; Glycine; L-Alanine; L-Lysine; L-Aspartate; L-Arginine; L-Glutamine; L-Serine; L-Methionine; L-Ornithine; L-Phenylalanine; Acetaldehyde; L-Cysteine; D-Alanine; Putrescine; L-Histidine; L-Proline; Phenylpyruvate; L-Threonine; D-Glutamate; D-Aspartate; 5-Aminopentanoate; 2,5-Dioxopentanoate; D-Ornithine; N-Acetyl-L-glutamate; LL-2,6-Diaminoheptanedioate; meso-2,6-Diaminoheptanedioate; UDP-N-acetylmuramoyl-L-alanyl-D-glutamate; D-Lysine; D-Serine; D-Proline; D-Arginine; D-Cysteine; D-Glutamine; D-Threonine; D-Methionine; D-Alanyl-D-alanine; 5-Amino-2-oxopentanoic acid; Hydroxyproline; 4-Methylthio-2-oxobutanoic acid; Bacitracin; Cadaverine; D-Lombricine; 5-Oxo-D-proline; D-Phenylalanine; N-Phospho-D-lombricine; 6-Amino-2-oxohexanoate; 2-Amino-4-oxopentanoic acid; cis-4-Hydroxy-D-proline; 1-Pyrroline-2-carboxylate; 5-Guanidino-2-oxopentanoate; 5-D-Glutamyl-D-glutamyl-peptide; (2R,4S)-2,4-Diaminopentanoate; O-D-Alanyl-poly(ribitol phosphate); 1-Pyrroline-4-hydroxy-2-carboxylate; D-Alanyl-alanyl-poly(glycerolphosphate); (2R,5S)-2,5-Diaminohexanoate; N-Acetyl-D-phenylalanine; 2-Amino-5-oxohexanoate; Linatine; 2-Oxo-4-hydroxy-5-aminovalerate; Pyrrole-2-carboxylate; D-Histidine; Staphylopine; (2S)-2-Amino-4-{[(1R)-1-carboxy-2-(1H-imidazol-4-yl)ethyl]amino}butanoate; N-Acetyl-D-glutamate

The pathway described above: D-Amino acid metabolism - Campylobacter jejuni subsp. jejuni IA3902
KEGG pathway cji00470
Class: Metabolism > Metabolism of other amino acids

## Related pathways
- Glycolysis / Gluconeogenesis; Citrate cycle (TCA cycle); Alanine, aspartate and glutamate metabolism; Glycine, serine and threonine metabolism; Cysteine and methionine metabolism; Lysine biosynthesis; Arginine and proline metabolism; Histidine metabolism; Phenylalanine metabolism; Peptidoglycan biosynthesis; Pyruvate metabolism
